One subsystem of KBase model GCF_000967895.1, a genome-scale metabolic model of Oleispira antarctica RB-8: 10 reactions and 22 genes.
The model file names no subsystems; reactions are grouped by the subsystem or pathway that their identifiers have in BiGG, VMH, KEGG or MetaCyc, so a group may be only a fragment of its pathway.

1. succinate dehyrdogenase
   FADH2 + Ubiquinone-8 → FAD + H+ + Ubiquinol-8  (cytosol)
   Genes: (OLEAN_RS08525 and OLEAN_RS08530) or OLEAN_RS08515 or OLEAN_RS08520

2. quinone reductase, EC 1.6.5.2, 1.6.5.3
   NADH + H+ + 2-Demethylmenaquinone 8 → NAD + 2-Demethylmenaquinol 8  (cytosol)
   Genes: OLEAN_RS14335

3. NAD(P) transhydrogenase, EC 1.6.1.1
   NADH [cytosol] + NADP [cytosol] + 2 H+ [extracellular space] ⇌ NAD [cytosol] + NADPH [cytosol] + 2 H+ [cytosol]
   Genes: (OLEAN_RS07645 and OLEAN_RS07640 and OLEAN_RS07635) or OLEAN_RS09175

4. Trimethylamine N-oxide reductase (demethylmenaquinol 8)
   H+ [cytosol] + (CH3)3NO [cytosol] + 2-Demethylmenaquinol 8 [extracellular space] ⇌ H2O [cytosol] + (CH3)3N [cytosol] + 2-Demethylmenaquinone 8 [extracellular space]
   Genes: OLEAN_RS13600 or OLEAN_RS13595

5. Trimethylamine N-oxide reductase (menaquinol 8)
   H+ [cytosol] + (CH3)3NO [cytosol] + Menaquinol 8 [extracellular space] ⇌ H2O [cytosol] + (CH3)3N [cytosol] + Menaquinone 8 [extracellular space]
   Genes: OLEAN_RS13600 or OLEAN_RS13595

6. Nitrate reductase (Ubiquinol-8), EC 1.7.99.4
   2 H+ [cytosol] + Nitrate [cytosol] + Ubiquinol-8 [cytosol] → H2O [cytosol] + 2 H+ [extracellular space] + Nitrite [cytosol] + Ubiquinone-8 [cytosol]
   Genes: OLEAN_RS15555 or OLEAN_RS05610 or (OLEAN_RS11350 and OLEAN_RS05605 and OLEAN_RS05600)

7. Nitrate reductase (Menaquinol-8)
   2 H+ [cytosol] + Nitrate [cytosol] + Menaquinol 8 [cytosol] ⇌ H2O [cytosol] + 2 H+ [extracellular space] + Nitrite [cytosol] + Menaquinone 8 [cytosol]
   Genes: (OLEAN_RS15550 and OLEAN_RS09270) or OLEAN_RS15555 or OLEAN_RS05610

8. NADH dehydrogenase (menaquinone-8 & 0 protons), EC 1.6.5.3
   NADH + H+ + Menaquinone 8 → NAD + Menaquinol 8  (cytosol)
   Genes: OLEAN_RS14335

9. cytochrome oxidase bd (menaquinol-8: 2 protons)
   0.5 O2 [cytosol] + 2 H+ [cytosol] + Menaquinol 8 [cytosol] → H2O [cytosol] + 2 H+ [extracellular space] + Menaquinone 8 [cytosol]
   Genes: OLEAN_RS02145 or OLEAN_RS02140 or OLEAN_RS01550 or OLEAN_RS08515

10. glycerol-3-phosphate dehydrogenase (menaquinone-8), EC 1.1.99.5
   Glycerol-3-phosphate + Menaquinone 8 → Glycerone-phosphate + Menaquinol 8  (cytosol)
   Genes: OLEAN_RS08485

Genes: OLEAN_RS08525, OLEAN_RS08530, OLEAN_RS08515, OLEAN_RS08520, OLEAN_RS14335, OLEAN_RS07645, OLEAN_RS07640, OLEAN_RS07635, OLEAN_RS09175, OLEAN_RS08485, OLEAN_RS15550, OLEAN_RS09270, OLEAN_RS15555, OLEAN_RS05610, OLEAN_RS13600, OLEAN_RS13595, OLEAN_RS11350, OLEAN_RS05605, OLEAN_RS05600, OLEAN_RS02145, OLEAN_RS02140, OLEAN_RS01550

Subsystem: Oxidative Phosphorylation